Fatty Acid Degradation in Listeria monocytogenes serotype 1/2a str. 02-5993
Subsystem of 1196180.3 (emmamglass/PATHGENN), a genome-scale metabolic model of Listeria monocytogenes serotype 1/2a str. 02-5993. It holds 3 reactions and 5 genes.
The model file names no subsystems; reactions are grouped by the subsystem or pathway that their identifiers have in BiGG, VMH, KEGG or MetaCyc, so a group may be only a fragment of its pathway.
Identifiers like reh:H16_B1699 are KEGG genes, often of other species, which seem to stand in for this genome's matching genes.

- 1-Alcohol + NAD <=> RCHO + NADH + H+ in the cytosol. primary_alcohol:NAD+ oxidoreductase (EC 1.1.1.1, 1.1.1.71), encoded by reh:H16_B1699 or btw:BF38_4662 or lmo:lmo1634.
- Crotonyl-CoA + H2O <=> (S)-3-Hydroxybutyryl-CoA in the cytosol. Probable Enoyl-Coa Hydratase/Isomerase (EC 4.2.1.-, 4.2.1.17, 4.2.1.55), encoded by dex:HWD60_13890.
- 2 Acetyl-CoA <=> CoA + Acetoacetyl-CoA in the cytosol. Acetyl-Coa C-Acyltransferase, Putative / 3-Ketoacyl-Coa Thiolase, Putative (EC 2.3.1.9), encoded by lmn:LM5578_1555.